One subsystem of Lactobacillus salivarius strain KLF002 (Tjmoutinho/Lactobacillus), a genome-scale metabolic model of Ligilactobacillus salivarius: 7 reactions and 11 genes.
The model file names no subsystems; reactions are grouped by the subsystem or pathway that their identifiers have in BiGG, VMH, KEGG or MetaCyc, so a group may be only a fragment of its pathway.

reaction | equation | compartment | EC | gene rule | PMID
D-xylose aldose-ketose-isomerase | Xylose <-> D-Lyxulose | cytosol | 5.3.1.5 | 1624__SBML_DOTVSBML_DOT__peg_._693 | -
UTP:alpha-D-glucose-1-phosphate uridylyltransferase | UTP + Glucose-1-phosphate <-> PPi + UDP-glucose | cytosol | 2.7.7.9 | 1624__SBML_DOTVSBML_DOT__peg_._2059 | -
2-Dehydro-3-deoxy-D-gluconate:NAD+ 5-oxidoreductase | NAD + 2-keto-3-deoxygluconate <-> NADH + H+ + 2,5-Diketo-3-deoxy-D-gluconate | cytosol | 1.1.1.125, 1.1.1.127 | 1624__SBML_DOTVSBML_DOT__peg_._1542 or 1624__SBML_DOTVSBML_DOT__peg_._1542 | -
L-ribulose-5-phosphate 3-epimerase | L-ribulose-5-phosphate <-> L-Xylulose 5-phosphate | cytosol | 5.-.-.-, 5.1.3.1, 5.1.3.22 | 1624__SBML_DOTVSBML_DOT__peg_._2043 or 1624__SBML_DOTVSBML_DOT__peg_._301 | -
L-Arabitol:NADP+ 1-oxidoreductase | NADP + L-Lyxitol <-> NADPH + H+ + L-Arabinose | cytosol | 1.1.1.21 | 1624__SBML_DOTVSBML_DOT__peg_._114 or 1624__SBML_DOTVSBML_DOT__peg_._180 or 1624__SBML_DOTVSBML_DOT__peg_._1886 or 1624__SBML_DOTVSBML_DOT__peg_._2228 | -
L-Arabinose aldose-ketose-isomerase | L-Arabinose <-> L-Ribulose | cytosol | 5.3.1.4 | 1624__SBML_DOTVSBML_DOT__peg_._1044 | -
L-xylulose 1-phosphate glycolaldehyde-lyase (glycerone-phosphate-forming) | L-Xylulose 1-phosphate <-> Glycerone-phosphate + Glycolaldehyde | cytosol | 4.1.2.19 | 1624__SBML_DOTVSBML_DOT__peg_._1378 | -

Genes: 1624__SBML_DOTVSBML_DOT__peg_._1044, 1624__SBML_DOTVSBML_DOT__peg_._693, 1624__SBML_DOTVSBML_DOT__peg_._2059, 1624__SBML_DOTVSBML_DOT__peg_._1542, 1624__SBML_DOTVSBML_DOT__peg_._2043, 1624__SBML_DOTVSBML_DOT__peg_._301, 1624__SBML_DOTVSBML_DOT__peg_._114, 1624__SBML_DOTVSBML_DOT__peg_._180, 1624__SBML_DOTVSBML_DOT__peg_._1886, 1624__SBML_DOTVSBML_DOT__peg_._2228, 1624__SBML_DOTVSBML_DOT__peg_._1378

Subsystem: Pentose and glucuronate interconversions